One subsystem of filtered-Reactions.tbl (DriesClose/Validation-PaRMMoSaHN), a genome-scale metabolic model of an organism or community that the file does not name: 4 reactions and 2 genes.

1. UDP-N-acetyl-D-glucosamine 2-epimerase, EC 5.1.3.14
   H2O + UDP-N-acetylglucosamine → UDP + N-Acetyl-D-mannosamine  (cytosol)
   Genes: EABAIN_06810
   KEGG R00414; MetaNetX MNXR105025

2. UDP-N-acetyl-D-glucosamine 2-epimerase, EC 5.1.3.14
   UDP-N-acetylglucosamine ⇌ UDP-N-acetyl-D-mannosamine  (cytosol)
   Genes: EABAIN_06810
   MetaNetX MNXR105024

3. N-acetyl-D-mannosamine N-acetylmannosaminohydrolase, EC 5.1.3.14
   H2O + UDP-N-acetyl-D-mannosamine → UDP + N-Acetyl-D-mannosamine  (cytosol)
   Genes: EABAIN_06810
   MetaNetX MNXR107680

4. UDP-N-acetyl-D-glucosamine:undecaprenyl-phosphate N-acetyl-D-glucosamine phosphotransferase, EC 2.7.8.33
   UDP-N-acetylglucosamine + Undecaprenylphosphate ⇌ UMP + Undecaprenyl diphospho N-acetyl-glucosamine  (cytosol)
   Genes: EABAIN_09780

Subsystem: Salmonella enterica serotype O:54 O antigen biosynthesis